Fructose and mannose metabolism in Escherichia coli S17
Subsystem of AGORA2 Escherichia coli S17, a genome-scale metabolic model of Escherichia coli S17, version 2.01. It holds 17 reactions and 16 genes.

reaction | equation | compartment | EC | gene rule | PMID
FBA2: D-Fructose 1-Phosphate D-Glyceraldehyde-3-Phosphate-Lyase | D-Fructose 1-phosphate ⇌ Dihydroxyacetone phosphate + D-Glyceraldehyde | cytosol | 4.1.2.13 | C201_RS25775 or C201_RS08535 | -
FCLPA: L-fuculose 1-phosphate aldolase | L-Fuculose 1-phosphate ⇌ Dihydroxyacetone phosphate + (S)-lactaldehyde | cytosol | 4.1.2.17 | C201_RS09120 | -
RMPA: Rhamnulose-1-phosphate aldolase | L-Rhamnulose 1-phosphate ⇌ Dihydroxyacetone phosphate + (S)-lactaldehyde | cytosol | 4.1.2.19 | C201_RS03800 | -
FCI: L-fucose isomerase | L-fucose ⇌ L-fuculose | cytosol | 5.3.1.25 | C201_RS09110 | -
FCLK: L-fuculokinase | ATP + L-fuculose → ADP + L-Fuculose 1-phosphate + H+ | cytosol | 2.7.1.51 | C201_RS09100 | -
HEX4: Hexokinase (D-Mannose:ATP) | ATP + D-Mannose → ADP + H+ + D-Mannose 6-phosphate | cytosol | 2.7.1.1, 2.7.1.7 | - | -
MAN6PI: Mannose-6-Phosphate Isomerase | D-Mannose 6-phosphate ⇌ D-Fructose 6-phosphate | cytosol | 5.3.1.8 | C201_RS14875 or C201_RS12775 | -
M1PD: mannitol-1-phosphate 5-dehydrogenase | D-Mannitol 1-phosphate + NAD+ ⇌ D-Fructose 6-phosphate + H+ + NADH | cytosol | 1.1.1.17 | C201_RS05280 | -
SBTPD: sorbitol-6-phosphate dehydrogenase | NAD+ + D-Sorbitol 6-phosphate ⇌ D-Fructose 6-phosphate + H+ + NADH | cytosol | 1.1.1.140 | C201_RS09620 | -
PMANM: Phosphomannomutase | D-Mannose 1-phosphate ⇌ D-Mannose 6-phosphate | cytosol | 5.4.2.8 | C201_RS12780 | -
HEX7: Hexokinase (D-Fructose:ATP) | ATP + D-Fructose → ADP + D-Fructose 6-phosphate + H+ | cytosol | 2.7.1.1, 2.7.1.4 | - | -
MAN1PT2: Mannose-1-Phosphate Guanylyltransferase (GDP) | GDP + H+ + D-Mannose 1-phosphate → GDP-alpha-D-mannose(2-) + phosphate | cytosol | 2.7.7.22 | C201_RS12775 | -
GMAND: GDP-D-Mannose Dehydratase | GDP-alpha-D-mannose(2-) → GDP-4-dehydro-6-deoxy-alpha-D-mannose(2-) + H2O | cytosol | 4.2.1.47 | C201_RS12755 | -
GFUCS: GDP-L-Fucose Synthase | GDP-4-dehydro-6-deoxy-alpha-D-mannose(2-) + H+ + NADPH → GDP-L-fucose(2-) + NADP+ | cytosol | 1.1.1.271 | C201_RS12760 | -
MANA4: Alpha-galactosidase (EC 3.2.1.22) | H2O + mannotriose (beta-1,4) ⇌ D-Galactose + Melibiose | cytosol | 3.2.1.22 | C201_RS02705 | -
RMI: L-rhamnose isomerase | L-Rhamnose ⇌ L-Rhamnulose | cytosol | 5.3.1.14 | C201_RS03795 | -
RMK: rhamnulokinase | ATP + L-Rhamnulose → ADP + H+ + L-Rhamnulose 1-phosphate | cytosol | 2.7.1.5 | C201_RS03790 | -

Genes: C201_RS25775, C201_RS08535, C201_RS09110, C201_RS09100, C201_RS09120, C201_RS12760, C201_RS12755, C201_RS05280, C201_RS12775, C201_RS14875, C201_RS02705, C201_RS12780, C201_RS03795, C201_RS03790, C201_RS03800, C201_RS09620